Nucleotide metabolism - Simiduia agarivorans
KEGG pathway saga01232
Organism: Simiduia agarivorans (Prokaryotes > Bacteria > other Gammaproteobacteria > Simiduia)
The steps and any description are KEGG's general ones. This genome's genes are matched to them by orthology.
Class: Pathway map

Deoxyribonucleotide biosynthesis, ADP/GDP/CDP/UDP => dATP/dGTP/dCTP/dUTP (module M00053, complete in this genome)
(1) ADP => dADP. dADP + Thioredoxin disulfide + H2O <=> Thioredoxin + ADP (R02017, EC 1.17.4.1). Catalysed by ribonucleoside-diphosphate reductase alpha chain: M5M_05085, M5M_15110; ribonucleoside-diphosphate reductase beta chain: M5M_07795.
(2) dADP <=> dATP. ATP + dADP <=> ADP + dATP (R01137, EC 2.7.4.6). Catalysed by nucleoside-diphosphate kinase: ndk (M5M_04715).
(3) New starting compound: GDP => dGDP. dGDP + Thioredoxin disulfide + H2O <=> GDP + Thioredoxin (R02019, EC 1.17.4.1). Catalysed by ribonucleoside-diphosphate reductase alpha chain: M5M_05085, M5M_15110; ribonucleoside-diphosphate reductase beta chain: M5M_07795.
(4) dGDP <=> dGTP. ATP + dGDP <=> ADP + dGTP (R01857, EC 2.7.4.6). Catalysed by nucleoside-diphosphate kinase: ndk.
(5) New starting compound: CDP => dCDP. dCDP + Thioredoxin disulfide + H2O <=> Thioredoxin + CDP (R02024, EC 1.17.4.1). Catalysed by ribonucleoside-diphosphate reductase alpha chain: M5M_05085, M5M_15110; ribonucleoside-diphosphate reductase beta chain: M5M_07795.
(6) dCDP <=> dCTP. ATP + dCDP <=> ADP + dCTP (R02326, EC 2.7.4.6). Catalysed by nucleoside-diphosphate kinase: ndk.
(7) New starting compound: UDP <=> dUDP. dUDP + Thioredoxin disulfide + H2O <=> Thioredoxin + UDP (R02018, EC 1.17.4.1). Catalysed by ribonucleoside-diphosphate reductase alpha chain: M5M_05085, M5M_15110; ribonucleoside-diphosphate reductase beta chain: M5M_07795.
(8) dUDP <=> dUTP. ATP + dUDP <=> ADP + dUTP (R02331, EC 2.7.4.6). Catalysed by nucleoside-diphosphate kinase: ndk.

Guanine ribonucleotide biosynthesis, IMP => GDP,GTP (module M00050, complete in this genome)
(1) IMP => Xanthosine 5'-phosphate. IMP + NAD+ + H2O <=> Xanthosine 5'-phosphate + NADH + H+ (R01130, EC 1.1.1.205). Catalysed by IMP dehydrogenase: M5M_19275.
(2) Xanthosine 5'-phosphate => GMP. ATP + Xanthosine 5'-phosphate + Ammonia <=> AMP + Diphosphate + GMP (R01230, EC 6.3.5.2). Catalysed by GMP synthase (glutamine-hydrolysing): guaA (M5M_19280). Alternatively: ATP + Xanthosine 5'-phosphate + L-Glutamine + H2O <=> AMP + Diphosphate + GMP + L-Glutamate (R01231, EC 6.3.5.2). Catalysed by GMP synthase (glutamine-hydrolysing): guaA.
(3) GMP <=> GDP. ATP + GMP <=> ADP + GDP (R00332, EC 2.7.4.8). Catalysed by guanylate kinase: M5M_12760.
(4) GDP <=> GTP. ATP + GDP <=> ADP + GTP (R00330, EC 2.7.4.6). Catalysed by nucleoside-diphosphate kinase: ndk.

Pyrimidine ribonucleotide biosynthesis, UMP => UDP/UTP,CDP/CTP (module M00052, complete in this genome)
(1) UMP <=> UDP. ATP + UMP <=> ADP + UDP (R00158, EC 2.7.4.22). Catalysed by uridylate kinase: pyrH (M5M_05315).
(2) UDP <=> UTP. ATP + UDP <=> ADP + UTP (R00156, EC 2.7.4.6). Catalysed by nucleoside-diphosphate kinase: ndk.
(3) UTP => CTP. ATP + UTP + Ammonia <=> ADP + Orthophosphate + CTP (R00571, EC 6.3.4.2). Catalysed by CTP synthase: pyrG (M5M_04950). Alternatively: ATP + UTP + L-Glutamine + H2O <=> ADP + Orthophosphate + CTP + L-Glutamate (R00573, EC 6.3.4.2). Catalysed by CTP synthase: pyrG.
(4) CTP <=> CDP. ATP + CDP <=> ADP + CTP (R00570, EC 2.7.4.6). Catalysed by nucleoside-diphosphate kinase: ndk.

Adenine ribonucleotide biosynthesis, IMP => ADP,ATP (module M00049, complete in this genome)
(1) IMP => N6-(1,2-Dicarboxyethyl)-AMP. GTP + IMP + L-Aspartate <=> GDP + Orthophosphate + N6-(1,2-Dicarboxyethyl)-AMP (R01135, EC 6.3.4.4). Catalysed by adenylosuccinate synthase: M5M_15380.
(2) N6-(1,2-Dicarboxyethyl)-AMP => AMP. N6-(1,2-Dicarboxyethyl)-AMP <=> Fumarate + AMP (R01083, EC 4.3.2.2). Catalysed by adenylosuccinate lyase: M5M_03165.
(3) AMP <=> ADP. ATP + AMP <=> 2 ADP (R00127, EC 2.7.4.3). Catalysed by adenylate kinase: adk (M5M_01295).
(4) ADP <=> ATP. ATP + NDP <=> ADP + Nucleoside triphosphate (R00331, EC 2.7.4.6). Catalysed by nucleoside-diphosphate kinase: ndk.

Pyrimidine deoxyribonucleotide biosynthesis, UDP => dTTP (module M00938, partly present)
(1) UDP <=> dUDP. Reaction R02018 (M5M_05085, M5M_15110, M5M_07795), as in step 7 of module M00053.
(2) dUDP <=> dUTP. Reaction R02331 (ndk), as in step 8 of module M00053.
(3) dUTP => dUMP. Reaction R02100. No gene is listed for this step.
(4) dUMP => dTMP. dUMP + 5,10-Methylenetetrahydrofolate <=> Dihydrofolate + dTMP (R02101, EC 2.1.1.45). Catalysed by thymidylate synthase: M5M_13550.
(5) dTMP => dTDP. ATP + dTMP <=> ADP + dTDP (R02094, EC 2.7.4.9). Catalysed by dTMP kinase: tmk (M5M_03630).
(6) dTDP <=> dTTP. ATP + dTDP <=> ADP + dTTP (R02093, EC 2.7.4.6). Catalysed by nucleoside-diphosphate kinase: ndk.

Adenine ribonucleotide degradation, AMP => Urate (module M00958, partly present)
(1) AMP => IMP. Reaction R00181. No gene is listed for this step.
(2) IMP => Inosine. IMP + H2O <=> Inosine + Orthophosphate (R01126, EC 3.1.3.5, 3.1.3.-). Catalysed by 5'-nucleotidase: M5M_03250; GMP/IMP 5'-nucleotidase: M5M_13240.
(3) From the substrate of step 1: AMP => Adenosine. AMP + H2O <=> Adenosine + Orthophosphate (R00183, EC 3.1.3.5). Catalysed by 5'-nucleotidase: M5M_03250.
(4) Adenosine => Inosine. Adenosine + H2O <=> Inosine + Ammonia (R01560, EC 3.5.4.4). Catalysed by purine-nucleoside/S-methyl-5'-thioadenosine phosphorylase / adenosine deaminase: M5M_17700.
(5) Inosine <=> Hypoxanthine. Inosine + Orthophosphate <=> Hypoxanthine + alpha-D-Ribose 1-phosphate (R01863, EC 2.4.2.1). Catalysed by purine-nucleoside/S-methyl-5'-thioadenosine phosphorylase / adenosine deaminase: M5M_17700; purine/pyrimidine-nucleoside phosphorylase: M5M_00855.
(6) Hypoxanthine => Xanthine. Reaction R01768 or R01769. No gene is listed for this step.
(7) Xanthine => Urate. Reaction R02103 or R02107. No gene is listed for this step.

Guanine ribonucleotide degradation, GMP => Urate (module M00959, partly present)
(1) GMP => Guanosine. GMP + H2O <=> Guanosine + Orthophosphate (R01227, EC 3.1.3.5, 3.1.3.-). Catalysed by 5'-nucleotidase: M5M_03250; GMP/IMP 5'-nucleotidase: M5M_13240.
(2) Guanosine <=> Guanine. Guanosine + Orthophosphate <=> Guanine + alpha-D-Ribose 1-phosphate (R02147, EC 2.4.2.1). Catalysed by purine-nucleoside/S-methyl-5'-thioadenosine phosphorylase / adenosine deaminase: M5M_17700; purine/pyrimidine-nucleoside phosphorylase: M5M_00855.
(3) Guanine => Xanthine. Reaction R01676. No gene is listed for this step.
(4) Xanthine => Urate. Reaction R02103 or R02107. No gene is listed for this step.

Further reactions
* Hypoxanthine => IMP. IMP + Diphosphate <=> Hypoxanthine + 5-Phospho-alpha-D-ribose 1-diphosphate (R01132, EC 2.4.2.8). Catalysed by hypoxanthine phosphoribosyltransferase: M5M_01185.
* dGTP => Deoxyguanosine. dGTP + H2O <=> Deoxyguanosine + Triphosphate (R01856, EC 3.1.5.1). Catalysed by dGTPase: M5M_06145.
* dGMP => Deoxyguanosine. dGMP + H2O <=> Deoxyguanosine + Orthophosphate (R01968, EC 3.1.3.5, 3.1.3.89). Catalysed by 5'-nucleotidase: M5M_03250; 5'-deoxynucleotidase: M5M_17085.
* Guanine => GMP. GMP + Diphosphate <=> Guanine + 5-Phospho-alpha-D-ribose 1-diphosphate (R01229, EC 2.4.2.8). Catalysed by hypoxanthine phosphoribosyltransferase: M5M_01185.
* dGMP <=> dGDP. ATP + dGMP <=> ADP + dGDP (R02090, EC 2.7.4.8). Catalysed by guanylate kinase: M5M_12760.
* UMP => Uridine. UMP + H2O <=> Uridine + Orthophosphate (R00963, EC 3.1.3.5). Catalysed by 5'-nucleotidase: M5M_03250.
* Uridine <=> Uracil. Uridine + Orthophosphate <=> Uracil + alpha-D-Ribose 1-phosphate (R01876, EC 2.4.2.2). Catalysed by purine/pyrimidine-nucleoside phosphorylase: M5M_00855.
* CMP => Cytidine. CMP + H2O <=> Cytidine + Orthophosphate (R00511, EC 3.1.3.5). Catalysed by 5'-nucleotidase: M5M_03250.
* CMP <=> CDP. ATP + CMP <=> ADP + CDP (R00512, EC 2.7.4.25). Catalysed by CMP/dCMP kinase: M5M_02550.
* Cytidine <=> Cytosine. Cytidine + Orthophosphate <=> Cytosine + alpha-D-Ribose 1-phosphate (R02296, EC 2.4.2.2). Catalysed by purine/pyrimidine-nucleoside phosphorylase: M5M_00855.
* dUMP => dUDP. ATP + dUMP <=> ADP + dUDP (R02098, EC 2.7.4.9). Catalysed by dTMP kinase: tmk.
* dUMP => Deoxyuridine. dUMP + H2O <=> Deoxyuridine + Orthophosphate (R02102, EC 3.1.3.5, 3.1.3.89). Catalysed by 5'-nucleotidase: M5M_03250; 5'-deoxynucleotidase: M5M_17085.
* dCMP => Deoxycytidine. dCMP + H2O <=> Deoxycytidine + Orthophosphate (R01664, EC 3.1.3.5, 3.1.3.89). Catalysed by 5'-nucleotidase: M5M_03250; 5'-deoxynucleotidase: M5M_17085.
* dCMP <=> dCDP. ATP + dCMP <=> ADP + dCDP (R01665, EC 2.7.4.25). Catalysed by CMP/dCMP kinase: M5M_02550.
* dCTP => dUTP. dCTP + H2O <=> dUTP + Ammonia (R02325, EC 3.5.4.13). Catalysed by dCTP deaminase: dcd (M5M_07400).
* dTMP => Thymidine. dTMP + H2O <=> Thymidine + Orthophosphate (R01569, EC 3.1.3.5, 3.1.3.89). Catalysed by 5'-nucleotidase: M5M_03250; 5'-deoxynucleotidase: M5M_17085.
* Thymidine <=> Thymine. Thymidine + Orthophosphate <=> Thymine + 2-Deoxy-D-ribose 1-phosphate (R01570, EC 2.4.2.2). Catalysed by purine/pyrimidine-nucleoside phosphorylase: M5M_00855.
* dTTP => dTMP. dTTP + H2O <=> dTMP + Diphosphate (R11323, EC 3.6.1.9, 3.6.1.-). Catalysed by nucleoside triphosphate diphosphatase: mazG (M5M_03290); nucleoside triphosphate pyrophosphatase: maf1 (M5M_17505).
* Adenosine <=> Adenine. Adenosine + Orthophosphate <=> Adenine + alpha-D-Ribose 1-phosphate (R01561, EC 2.4.2.1). Catalysed by purine-nucleoside/S-methyl-5'-thioadenosine phosphorylase / adenosine deaminase: M5M_17700; purine/pyrimidine-nucleoside phosphorylase: M5M_00855.
* Xanthine => Xanthosine 5'-phosphate. Xanthosine 5'-phosphate + Diphosphate <=> Xanthine + 5-Phospho-alpha-D-ribose 1-diphosphate (R02142, EC 2.4.2.8). Catalysed by hypoxanthine phosphoribosyltransferase: M5M_01185.
* Xanthosine 5'-phosphate => Xanthosine. Xanthosine 5'-phosphate + H2O <=> Xanthosine + Orthophosphate (R02719, EC 3.1.3.5). Catalysed by 5'-nucleotidase: M5M_03250.
* Xanthosine <=> Xanthine. Xanthosine + Orthophosphate <=> Xanthine + alpha-D-Ribose 1-phosphate (R02297, EC 2.4.2.1). Catalysed by purine/pyrimidine-nucleoside phosphorylase: M5M_00855.
* ATP => AMP. ATP + H2O <=> AMP + Diphosphate (R00087, EC 3.6.1.9). Catalysed by nucleoside triphosphate diphosphatase: mazG.
* GTP => GMP. GTP + H2O <=> GMP + Diphosphate (R00426, EC 3.6.1.9). Catalysed by nucleoside triphosphate diphosphatase: mazG.
* UTP => UMP. UTP + H2O <=> UMP + Diphosphate (R00662, EC 3.6.1.9, 3.6.1.-). Catalysed by nucleoside triphosphate diphosphatase: mazG; nucleoside triphosphate pyrophosphatase: maf1.
* CTP => CMP. CTP + H2O <=> CMP + Diphosphate (R00515, EC 3.6.1.9, 3.6.1.-). Catalysed by nucleoside triphosphate diphosphatase: mazG; nucleoside triphosphate pyrophosphatase: maf1.
* XTP => Xanthosine 5'-phosphate. XTP + H2O <=> Xanthosine 5'-phosphate + Diphosphate (R02720, EC 3.6.1.66). Catalysed by XTP/dITP diphosphohydrolase: M5M_11340.
* dIDP <=> dITP. ATP + dIDP <=> ADP + dITP (R03530, EC 2.7.4.6). Catalysed by nucleoside-diphosphate kinase: ndk.
* dITP => 2'-Deoxyinosine 5'-phosphate. dITP + H2O <=> 2'-Deoxyinosine 5'-phosphate + Diphosphate (R03531, EC 3.6.1.66). Catalysed by XTP/dITP diphosphohydrolase: M5M_11340.
* 2'-Deoxyinosine 5'-phosphate => Deoxyinosine. 2'-Deoxyinosine 5'-phosphate + H2O <=> Deoxyinosine + Orthophosphate (R12958, EC 3.1.3.5, 3.1.3.89). Catalysed by 5'-nucleotidase: M5M_03250; 5'-deoxynucleotidase: M5M_17085.
* IDP <=> ITP. ATP + IDP <=> ADP + ITP (R00722, EC 2.7.4.6). Catalysed by nucleoside-diphosphate kinase: ndk.
* dAMP <=> dADP. ATP + dAMP <=> ADP + dADP (R01547, EC 2.7.4.3). Catalysed by adenylate kinase: adk.
* dAMP => Deoxyadenosine. dAMP + H2O <=> Deoxyadenosine + Orthophosphate (R02088, EC 3.1.3.5, 3.1.3.89). Catalysed by 5'-nucleotidase: M5M_03250; 5'-deoxynucleotidase: M5M_17085.

Modules complete in this genome
* Adenine ribonucleotide biosynthesis, IMP => ADP,ATP (M00049)
* Guanine ribonucleotide biosynthesis, IMP => GDP,GTP (M00050)
* Pyrimidine ribonucleotide biosynthesis, UMP => UDP/UTP,CDP/CTP (M00052)
* Deoxyribonucleotide biosynthesis, ADP/GDP/CDP/UDP => dATP/dGTP/dCTP/dUTP (M00053)
